Gut microbiome atlas model msp_0163: Caffeine metabolism
Organism: Firmicutes bacterium CAG:227 (metagenomic species pangenome msp_0163)
4 reactions.
The model file names no subsystems; reactions are grouped by the subsystem or pathway that their identifiers have in BiGG, VMH, KEGG or MetaCyc, so a group may be only a fragment of its pathway.

- H2O + O2 + 1-Methylxanthine => H2O2 + 1-Methyluric acid in the cytosol. 1-methylxanthine:oxygen oxidoreductase (EC 1.17.3.2), no gene assigned.
- H2O + O2 + Paraxanthine => H2O2 + 1,7-Dimethyluric acid in the cytosol. 1,7-dimethylxanthine:oxygen oxidoreductase (EC 1.17.3.2), no gene assigned.
- H2O + O2 + Theobromine => H2O2 + 3,7-Dimethyluric acid in the cytosol. 3,7-dimethylxanthine:oxygen oxidoreductase (EC 1.17.3.2), no gene assigned.
- H2O + O2 + 7-Methylxanthine => H2O2 + 7-Methyluric acid in the cytosol. 7-methylxanthine:oxygen oxidoreductase (EC 1.17.3.2), no gene assigned.